Pathway: Aminoacyl-tRNA biosynthesis - Kitasatospora sp. NA04385
KEGG pathway kis00970
Organism: Kitasatospora sp. NA04385 (Prokaryotes > Bacteria > Actinomycetota > Kitasatospora)
Derived from the reference map by orthology, which does not show that the pathway is active here.
Only part of this genome's gene assignments is listed here.
Class: Genetic Information Processing > Translation

Reactions:
* L-Asparaginyl-tRNA(Asn) => L-Aspartyl-tRNA(Asn). L-Asparaginyl-tRNA(Asn) + L-Glutamate + Orthophosphate + ADP <=> L-Aspartyl-tRNA(Asn) + L-Glutamine + ATP + H2O (R04212, EC 6.3.5.6). Catalysed by aspartyl-tRNA(Asn)/glutamyl-tRNA(Gln) amidotransferase subunit A: gatA (HUT16_23590); aspartyl-tRNA(Asn)/glutamyl-tRNA(Gln) amidotransferase subunit B: gatB (HUT16_23610); aspartyl-tRNA(Asn)/glutamyl-tRNA(Gln) amidotransferase subunit C: gatC (HUT16_23585).
* Glutaminyl-tRNA => L-Glutamyl-tRNA(Gln). Glutaminyl-tRNA + L-Glutamate + Orthophosphate + ADP <=> L-Glutamyl-tRNA(Gln) + L-Glutamine + ATP + H2O (R03905, EC 6.3.5.7). Catalysed by aspartyl-tRNA(Asn)/glutamyl-tRNA(Gln) amidotransferase subunit A: gatA; aspartyl-tRNA(Asn)/glutamyl-tRNA(Gln) amidotransferase subunit B: gatB; aspartyl-tRNA(Asn)/glutamyl-tRNA(Gln) amidotransferase subunit C: gatC.
* Glycine => Glycyl-tRNA(Gly). ATP + Glycine + tRNA(Gly) <=> AMP + Diphosphate + Glycyl-tRNA(Gly) (R03654, EC 6.1.1.14). Catalysed by glycyl-tRNA synthetase: HUT16_10860.
* L-Histidine => L-Histidyl-tRNA(His). ATP + L-Histidine + tRNA(His) <=> AMP + Diphosphate + L-Histidyl-tRNA(His) (R03655, EC 6.1.1.21). Catalysed by histidyl-tRNA synthetase: HUT16_05835.
* L-Lysine => L-Lysyl-tRNA. ATP + L-Lysine + tRNA(Lys) <=> AMP + Diphosphate + L-Lysyl-tRNA (R03658, EC 6.1.1.6). Catalysed by lysyl-tRNA synthetase, class II: HUT16_12310.
* L-Serine => L-Seryl-tRNA(Ser). ATP + L-Serine + tRNA(Ser) <=> AMP + Diphosphate + L-Seryl-tRNA(Ser) (R03662, EC 6.1.1.11). Catalysed by seryl-tRNA synthetase: serS (HUT16_15790), serS (HUT16_19030).
* L-Tryptophan => L-Tryptophanyl-tRNA(Trp). ATP + L-Tryptophan + tRNA(Trp) <=> AMP + Diphosphate + L-Tryptophanyl-tRNA(Trp) (R03664, EC 6.1.1.2). Catalysed by tryptophanyl-tRNA synthetase: trpS (HUT16_11560), trpS (HUT16_13260).
* L-Aspartate => L-Aspartyl-tRNA(Asp). tRNA(Asp) + L-Aspartate + ATP <=> L-Aspartyl-tRNA(Asp) + Diphosphate + AMP (R05577, EC 6.1.1.12). Catalysed by aspartyl-tRNA synthetase: aspS (HUT16_05830), aspS (HUT16_20535).
* L-Serine => L-Seryl-tRNA(Sec). ATP + L-Serine + tRNA(Sec) <=> AMP + Diphosphate + L-Seryl-tRNA(Sec) (R08218, EC 6.1.1.11). Catalysed by seryl-tRNA synthetase: serS.

Other genes on the map:
* HUT16_20945: tRNA-Arg [K14219]
* HUT16_10725: tRNA-Asn [K14220]
* HUT16_12330: tRNA-Cys [K14222]
